Cardiolipin Biosynthesis CL(14:0/15:0/i-17:0/21:0) (SMP0273988)

Organism: Mus musculus
Category: Metabolite Pathway / Metabolic

Summary:
Cardiolipin (CL) is an important component of the inner mitochondrial membrane where it constitutes about 20% of the total lipid composition. It is essential for the optimal function of numerous enzymes that are involved in mitochondrial energy metabolism (Wikipedia). Cardiolipin biosynthesis occurs mainly in the mitochondria, but there also exists an alternative synthesis route for CDP-diacylglycerol that takes place in the endoplasmic reticulum. This second route may supplement this pathway. All membrane-localized enzymes are coloured dark green in the image. First, dihydroxyacetone phosphate (or glycerone phosphate) from glycolysis is used by the cytosolic enzyme glycerol-3-phosphate dehydrogenase [NAD(+)] to synthesize sn-glycerol 3-phosphate. Second, the mitochondrial outer membrane enzyme glycerol-3-phosphate acyltransferase esterifies an acyl-group to the sn-1 position of sn-glycerol 3-phosphate to form 1-acyl-sn-glycerol 3-phosphate (lysophosphatidic acid or LPA). Third, the enzyme 1-acyl-sn-glycerol-3-phosphate acyltransferase converts LPA into phosphatidic acid (PA or 1,2-diacyl-sn-glycerol 3-phosphate) by esterifying an acyl-group to the sn-2 position of the glycerol backbone. PA is then transferred to the inner mitochondrial membrane to continue cardiolipin synthesis. Fourth, magnesium-dependent phosphatidate cytidylyltransferase catalyzes the conversion of PA into CDP-diacylglycerol. Fifth, CDP-diacylglycerol--glycerol-3-phosphate 3-phosphatidyltransferase synthesizes phosphatidylglycerophosphate (PGP). Sixth, phosphatidylglycerophosphatase and protein-tyrosine phosphatase dephosphorylates PGP to form phosphatidylglycerol (PG). Last, cardiolipin synthase catalyzes the synthesis of cardiolipin by transferring a phosphatidyl group from a second CDP-diacylglycerol to PG. It requires a divalent metal cation cofactor.

References:
PMID 3027100, PMID 3755721, PMID 3015943, PMID 1721057, PMID 16682971, PMID 16141072